EMBL GEMs Bacteroides luti DSM 26991: Transport, Outer Membrane
Organism: Bacteroides luti DSM 26991
18 reactions and 6 genes.
The model file names no subsystems; reactions are grouped by the subsystem or pathway that their identifiers have in BiGG, VMH, KEGG or MetaCyc, so a group may be only a fragment of its pathway.

1. 3-methylbutanoic acid transport via diffusion (extracellular to periplasm)
   3-Methylbutanoic acid [extracellular space] <=> 3-Methylbutanoic acid [periplasm]
   Genes: WP_073399051.1 or WP_073400579.1

2. 4-Hydroxybenzoate transport (extracellular)
   4-Hydroxybenzoate [extracellular space] <=> 4-Hydroxybenzoate [periplasm]
   Genes: WP_073399051.1 or WP_073400579.1

3. Adenosine transport via diffusion (extracellular to periplasm)
   Adenosine [extracellular space] <=> Adenosine [periplasm]

4. Arsenate transporter (extracellular to periplasm)
   Arsenate [extracellular space] <=> Arsenate [periplasm]
   Genes: WP_073399051.1 or WP_073400579.1

5. Deoxyadenosine transport via diffusion (extracellular to periplasm)
   Deoxyadenosine [extracellular space] <=> Deoxyadenosine [periplasm]

6. Deoxycytidine transport via diffusion (extracellular to periplasm)
   Deoxycytidine [extracellular space] <=> Deoxycytidine [periplasm]

7. Deoxyuridine transport via diffusion (extracellular to periplasm)
   Deoxyuridine [extracellular space] <=> Deoxyuridine [periplasm]

8. Guanine transport via diffusion (extracellular to periplasm)
   Guanine [extracellular space] <=> Guanine [periplasm]
   Genes: WP_073399051.1 or WP_073400579.1

9. 4-hydroxyphenylacetate transport via diffusion (extracellular to periplasm)
   4-Hydroxyphenylacetate [extracellular space] <=> 4-Hydroxyphenylacetate [periplasm]
   Genes: WP_073399735.1

10. Isobutyrate transport via diffusion (extracellular to periplasm)
   Isobutyrate [extracellular space] <=> Isobutyrate [periplasm]
   Genes: WP_073399051.1 or WP_073400579.1

11. Inosine transport via diffusion (extracellular to periplasm)
   Inosine [extracellular space] <=> Inosine [periplasm]

12. KDO(2)-lipid IV A transport via vector (periplasm to extracellular)
   KDO(2)-lipid IV(A) [periplasm] => KDO(2)-lipid IV(A) [extracellular space]

13. Toluene  outer membrane porin transport
   Toluene [extracellular space] <=> Toluene [periplasm]
   Genes: WP_073399051.1 or WP_073400579.1

14. Uridine transport via diffusion (extracellular to periplasm)
   Uridine [extracellular space] <=> Uridine [periplasm]

15. Novobiocin transport via diffusion (extracellular to periplasm)
   Novobiocin [extracellular space] <=> Novobiocin [periplasm]
   Genes: none (spontaneous)

16. Novobiocin transport via TolC system
   H+ [periplasm] + Novobiocin [periplasm] => H+ [cytosol] + Novobiocin [extracellular space]
   Genes: WP_073402098.1 and WP_073402101.1 and WP_073402494.1

17. Rifampin transport via diffusion (extracellular to periplasm)
   Rifampin [extracellular space] <=> Rifampin [periplasm]
   Genes: none (spontaneous)

18. Rifampin transport via TolC system
   H+ [periplasm] + Rifampin [periplasm] => H+ [cytosol] + Rifampin [extracellular space]
   Genes: WP_073402098.1 and WP_073402101.1 and WP_073402494.1

Genes: WP_073399051.1, WP_073400579.1, WP_073399735.1, WP_073402098.1, WP_073402101.1, WP_073402494.1